1196174.3 (emmamglass/PATHGENN): Sulfur metabolism
Organism: Listeria monocytogenes serotype 4b str. 02-6679
4 reactions and 6 genes.
The model file names no subsystems; reactions are grouped by the subsystem or pathway that their identifiers have in BiGG, VMH, KEGG or MetaCyc, so a group may be only a fragment of its pathway.
The model names genes by KEGG entries, such as lmf:LMOf2365_2321. These are probably homologs, not this organism's own genes.

1. alkanesulfonate, reduced-FMN:oxygen oxidoreductase (rxn07204_c), EC 1.14.14.5
   Alkanesulfonate + FMNH2 + O2 <=> FMN + Sulfite + RCHO + H2O  (cytosol)
   Genes: lmf:LMOf2365_2321 or bbt:BBta_4737 or pam:PANA_1376

2. thiosulfate:cyanide sulfurtranserase (rxn01416_c), EC 2.8.1.1
   HCN + H2S2O3 <=> Thiocyanate + H+ + Sulfite  (cytosol)
   Genes: ksd:KS2013_81

3. 3'-Phospho-5'-Adenylyl Sulfate 3'-Phosphohydrolase (rxn33222_c), EC 3.1.3.7
   H2O + 3-phosphoadenylylsulfate => Phosphate + APS  (cytosol)
   Genes: lmc:Lm4b_01586 or mrb:Mrub_0480

4. rxn40040_c
   5 H2O + 8 Cytochrome c3+ + H2S2O3 <=> 2 Sulfate + 11 H+ + 8 Cytochrome c2+  (cytosol)